Transport reactions in Homo sapiens (part 2 of 9)
Subsystem of MDMAMB_231 (SysBioChalmers/EnzymeConstrained_humanModels), a genome-scale metabolic model of Homo sapiens. It holds 1758 reactions and 354 genes.

reaction | equation | compartment | EC | gene rule | PMID
HMR_5619 | glutamine [extracellular] + Na+ [extracellular] + serine [cytosol] -> glutamine [cytosol] + Na+ [cytosol] + serine [extracellular] | several | - | SLC7A6 or SLC1A5 | 14770309, 14770310
HMR_5649 | glutamine [cytosol] + methionine [extracellular] + Na+ [extracellular] -> glutamine [extracellular] + methionine [cytosol] + Na+ [cytosol] | several | - | SLC7A6 or SLC7A5 | 14770309, 14770310
HMR_5620 | glutamine [extracellular] + methionine [cytosol] + Na+ [extracellular] -> glutamine [cytosol] + methionine [extracellular] + Na+ [cytosol] | several | - | SLC7A6 or SLC7A5 | 14770309, 14770310
HMR_5664 | glutamine [cytosol] + Na+ [extracellular] + tryptophan [extracellular] -> glutamine [extracellular] + Na+ [cytosol] + tryptophan [cytosol] | several | - | SLC7A6 or SLC7A5 | 14770309, 14770310
HMR_5621 | glutamine [extracellular] + Na+ [extracellular] + tryptophan [cytosol] -> glutamine [cytosol] + Na+ [cytosol] + tryptophan [extracellular] | several | - | SLC7A6 or SLC7A5 | 14770309, 14770310
HMR_5679 | glutamine [cytosol] + Na+ [extracellular] + phenylalanine [extracellular] -> glutamine [extracellular] + Na+ [cytosol] + phenylalanine [cytosol] | several | - | SLC7A6 | 14770309, 14770310
HMR_5622 | glutamine [extracellular] + Na+ [extracellular] + phenylalanine [cytosol] -> glutamine [cytosol] + Na+ [cytosol] + phenylalanine [extracellular] | several | - | SLC7A6 or SLC7A5 | 14770309, 14770310
HMR_5694 | glutamine [cytosol] + Na+ [extracellular] + tyrosine [extracellular] -> glutamine [extracellular] + Na+ [cytosol] + tyrosine [cytosol] | several | - | SLC7A6 | 14770309, 14770310
HMR_5623 | glutamine [extracellular] + Na+ [extracellular] + tyrosine [cytosol] -> glutamine [cytosol] + Na+ [cytosol] + tyrosine [extracellular] | several | - | SLC7A6 or SLC7A5 | 14770309, 14770310
HMR_5709 | cysteine [extracellular] + glutamine [cytosol] + Na+ [extracellular] -> cysteine [cytosol] + glutamine [extracellular] + Na+ [cytosol] | several | - | SLC7A6 or SLC1A5 or SLC1A4 | 14770309, 14770310
HMR_5553 | cysteine [cytosol] + valine [extracellular] <-> cysteine [extracellular] + valine [cytosol] | several | - | SLC7A5 | 14770309, 14770310
HMR_5554 | cysteine [cytosol] + threonine [extracellular] <-> cysteine [extracellular] + threonine [cytosol] | several | - | SLC7A5 | 14770309, 14770310
HMR_5555 | cysteine [cytosol] + homoserine [extracellular] <-> cysteine [extracellular] + homoserine [cytosol] | several | - | SLC7A5 | 14770309, 14770310
HMR_5556 | cysteine [cytosol] + isoleucine [extracellular] <-> cysteine [extracellular] + isoleucine [cytosol] | several | - | SLC7A5 | 14770309, 14770310
HMR_5707 | cysteine [extracellular] + glycine [cytosol] + Na+ [extracellular] -> cysteine [cytosol] + glycine [extracellular] + Na+ [cytosol] | several | - | SLC7A6 | 14770309, 14770310
HMR_5594 | cysteine [cytosol] + glycine [extracellular] + Na+ [extracellular] -> cysteine [extracellular] + glycine [cytosol] + Na+ [cytosol] | several | - | SLC7A6 or SLC7A5 | 14770309, 14770310
HMR_5710 | cysteine [extracellular] + Na+ [extracellular] + serine [cytosol] -> cysteine [cytosol] + Na+ [cytosol] + serine [extracellular] | several | - | SLC7A6 or SLC1A5 or SLC1A4 | 14770309, 14770310
HMR_5624 | cysteine [cytosol] + glutamine [extracellular] + Na+ [extracellular] -> cysteine [extracellular] + glutamine [cytosol] + Na+ [cytosol] | several | - | SLC7A6 or SLC1A5 | 14770309, 14770310
HMR_5711 | cysteine [extracellular] + methionine [cytosol] + Na+ [extracellular] -> cysteine [cytosol] + methionine [extracellular] + Na+ [cytosol] | several | - | SLC7A6 | 14770309, 14770310
HMR_5639 | cysteine [cytosol] + Na+ [extracellular] + serine [extracellular] -> cysteine [extracellular] + Na+ [cytosol] + serine [cytosol] | several | - | SLC7A6 or SLC1A5 or SLC1A4 | 14770309, 14770310
HMR_5712 | cysteine [extracellular] + Na+ [extracellular] + tryptophan [cytosol] -> cysteine [cytosol] + Na+ [cytosol] + tryptophan [extracellular] | several | - | SLC7A6 | 14770309, 14770310
HMR_5654 | cysteine [cytosol] + methionine [extracellular] + Na+ [extracellular] -> cysteine [extracellular] + methionine [cytosol] + Na+ [cytosol] | several | - | SLC7A6 or SLC7A5 | 14770309, 14770310
HMR_5713 | cysteine [extracellular] + Na+ [extracellular] + phenylalanine [cytosol] -> cysteine [cytosol] + Na+ [cytosol] + phenylalanine [extracellular] | several | - | SLC7A6 | 14770309, 14770310
HMR_5669 | cysteine [cytosol] + Na+ [extracellular] + tryptophan [extracellular] -> cysteine [extracellular] + Na+ [cytosol] + tryptophan [cytosol] | several | - | SLC7A6 or SLC7A5 | 14770309, 14770310
HMR_5714 | cysteine [extracellular] + Na+ [extracellular] + tyrosine [cytosol] -> cysteine [cytosol] + Na+ [cytosol] + tyrosine [extracellular] | several | - | SLC7A6 | 14770309, 14770310
HMR_5684 | cysteine [cytosol] + Na+ [extracellular] + phenylalanine [extracellular] -> cysteine [extracellular] + Na+ [cytosol] + phenylalanine [cytosol] | several | - | SLC7A6 | 14770309, 14770310
HMR_5715 | cysteine [extracellular] + leucine [cytosol] + Na+ [extracellular] -> cysteine [cytosol] + leucine [extracellular] + Na+ [cytosol] | several | - | SLC7A6 | 14770309, 14770310
HMR_5699 | cysteine [cytosol] + Na+ [extracellular] + tyrosine [extracellular] -> cysteine [extracellular] + Na+ [cytosol] + tyrosine [cytosol] | several | - | SLC7A6 | 14770309, 14770310
HMR_5716 | cysteine [extracellular] + Na+ [extracellular] + proline [cytosol] -> cysteine [cytosol] + Na+ [cytosol] + proline [extracellular] | several | - | SLC7A6 | 14770309, 14770310
HMR_5730 | cysteine [cytosol] + leucine [extracellular] + Na+ [extracellular] -> cysteine [extracellular] + leucine [cytosol] + Na+ [cytosol] | several | - | SLC7A6 | 14770309, 14770310
HMR_5718 | cysteine [extracellular] + Na+ [extracellular] + valine [cytosol] -> cysteine [cytosol] + Na+ [cytosol] + valine [extracellular] | several | - | SLC7A6 | 14770309, 14770310
HMR_5745 | cysteine [cytosol] + Na+ [extracellular] + proline [extracellular] -> cysteine [extracellular] + Na+ [cytosol] + proline [cytosol] | several | - | SLC7A6 | 14770309, 14770310
HMR_5719 | cysteine [extracellular] + Na+ [extracellular] + threonine [cytosol] -> cysteine [cytosol] + Na+ [cytosol] + threonine [extracellular] | several | - | SLC7A6 or SLC1A5 or SLC1A4 or SLC7A11 | 14770309, 14770310
HMR_5775 | cysteine [cytosol] + Na+ [extracellular] + valine [extracellular] -> cysteine [extracellular] + Na+ [cytosol] + valine [cytosol] | several | - | SLC7A6 | 14770309, 14770310
HMR_5720 | cysteine [extracellular] + homoserine [cytosol] + Na+ [extracellular] -> cysteine [cytosol] + homoserine [extracellular] + Na+ [cytosol] | several | - | SLC7A6 | 14770309, 14770310
HMR_5790 | cysteine [cytosol] + Na+ [extracellular] + threonine [extracellular] -> cysteine [extracellular] + Na+ [cytosol] + threonine [cytosol] | several | - | SLC7A6 or SLC1A5 or SLC1A4 | 14770309, 14770310
HMR_5721 | cysteine [extracellular] + isoleucine [cytosol] + Na+ [extracellular] -> cysteine [cytosol] + isoleucine [extracellular] + Na+ [cytosol] | several | - | SLC7A6 | 14770309, 14770310
HMR_5805 | cysteine [cytosol] + homoserine [extracellular] + Na+ [extracellular] -> cysteine [extracellular] + homoserine [cytosol] + Na+ [cytosol] | several | - | SLC7A6 | 14770309, 14770310
HMR_5867 | cysteine [extracellular] + lysine [cytosol] + Na+ [extracellular] -> cysteine [cytosol] + lysine [extracellular] + Na+ [cytosol] | several | - | SLC7A6 | 14770309, 14770310
HMR_5820 | cysteine [cytosol] + isoleucine [extracellular] + Na+ [extracellular] -> cysteine [extracellular] + isoleucine [cytosol] + Na+ [cytosol] | several | - | SLC7A6 | 14770309, 14770310
HMR_5868 | arginine [cytosol] + cysteine [extracellular] + Na+ [extracellular] -> arginine [extracellular] + cysteine [cytosol] + Na+ [cytosol] | several | - | SLC7A6 | 14770309, 14770310
CYSSNAT5tc: Transport of L-Cysteine with Symport of Sodium And Antiport of Proton by Snat5 Transporter | cysteine [extracellular] + H+ [cytosol] + Na+ [extracellular] <-> cysteine [cytosol] + H+ [extracellular] + Na+ [cytosol] | several | - | SLC38A5 | 12845534, 18195088
HMR_5869 | cysteine [extracellular] + Na+ [extracellular] + ornithine [cytosol] -> cysteine [cytosol] + Na+ [cytosol] + ornithine [extracellular] | several | - | SLC7A6 | 14770309, 14770310
HMR_5094 | ornithine [extracellular] -> ornithine [cytosol] | several | - | SLC7A2 or SLC38A4 or SLC7A1 | 14770310, 11004451, 15465786, 16082501, 17466261, 7718542, 10049700, 10072483, 10391915, 10574970, 11311135, 11389679, 11557028, 11564694, 11742812, 11827462, 12117417, 12824232, 14574404, 7690540, 9751058, 9759917, 12883891, 16288981, 1904693, 4424190, 6432599, 9868191
HMR_5829 | glycine [extracellular] + Na+ [extracellular] + ornithine [cytosol] -> glycine [cytosol] + Na+ [cytosol] + ornithine [extracellular] | several | - | SLC7A6 | 14770309, 14770310
HMR_5632 | glycine [cytosol] + Na+ [extracellular] + serine [extracellular] -> glycine [extracellular] + Na+ [cytosol] + serine [cytosol] | several | - | SLC7A6 or SLC7A5 | 14770309, 14770310
HMR_5589 | glycine [extracellular] + Na+ [extracellular] + serine [cytosol] -> glycine [cytosol] + Na+ [cytosol] + serine [extracellular] | several | - | SLC7A6 or SLC7A5 | 14770309, 14770310
HMR_5647 | glycine [cytosol] + methionine [extracellular] + Na+ [extracellular] -> glycine [extracellular] + methionine [cytosol] + Na+ [cytosol] | several | - | SLC7A6 or SLC7A5 | 14770309, 14770310
HMR_5590 | glycine [extracellular] + methionine [cytosol] + Na+ [extracellular] -> glycine [cytosol] + methionine [extracellular] + Na+ [cytosol] | several | - | SLC7A6 or SLC7A5 | 14770309, 14770310
HMR_5662 | glycine [cytosol] + Na+ [extracellular] + tryptophan [extracellular] -> glycine [extracellular] + Na+ [cytosol] + tryptophan [cytosol] | several | - | SLC7A6 or SLC7A5 | 14770309, 14770310
HMR_5591 | glycine [extracellular] + Na+ [extracellular] + tryptophan [cytosol] -> glycine [cytosol] + Na+ [cytosol] + tryptophan [extracellular] | several | - | SLC7A6 or SLC7A5 | 14770309, 14770310
HMR_5677 | glycine [cytosol] + Na+ [extracellular] + phenylalanine [extracellular] -> glycine [extracellular] + Na+ [cytosol] + phenylalanine [cytosol] | several | - | SLC7A6 | 14770309, 14770310
HMR_5592 | glycine [extracellular] + Na+ [extracellular] + phenylalanine [cytosol] -> glycine [cytosol] + Na+ [cytosol] + phenylalanine [extracellular] | several | - | SLC7A6 or SLC7A5 | 14770309, 14770310
HMR_5692 | glycine [cytosol] + Na+ [extracellular] + tyrosine [extracellular] -> glycine [extracellular] + Na+ [cytosol] + tyrosine [cytosol] | several | - | SLC7A6 | 14770309, 14770310
HMR_5593 | glycine [extracellular] + Na+ [extracellular] + tyrosine [cytosol] -> glycine [cytosol] + Na+ [cytosol] + tyrosine [extracellular] | several | - | SLC7A6 or SLC7A5 | 14770309, 14770310
HMR_5722 | glycine [cytosol] + leucine [extracellular] + Na+ [extracellular] -> glycine [extracellular] + leucine [cytosol] + Na+ [cytosol] | several | - | SLC7A6 | 14770309, 14770310
HMR_5595 | glycine [extracellular] + leucine [cytosol] + Na+ [extracellular] -> glycine [cytosol] + leucine [extracellular] + Na+ [cytosol] | several | - | SLC7A6 or SLC7A5 | 14770309, 14770310
HMR_5737 | glycine [cytosol] + Na+ [extracellular] + proline [extracellular] -> glycine [extracellular] + Na+ [cytosol] + proline [cytosol] | several | - | SLC7A6 | 14770309, 14770310
HMR_5596 | glycine [extracellular] + Na+ [extracellular] + proline [cytosol] -> glycine [cytosol] + Na+ [cytosol] + proline [extracellular] | several | - | SLC7A6 or SLC7A5 | 14770309, 14770310
HMR_5767 | glycine [cytosol] + Na+ [extracellular] + valine [extracellular] -> glycine [extracellular] + Na+ [cytosol] + valine [cytosol] | several | - | SLC7A6 | 14770309, 14770310
HMR_5598 | glycine [extracellular] + Na+ [extracellular] + valine [cytosol] -> glycine [cytosol] + Na+ [cytosol] + valine [extracellular] | several | - | SLC7A6 or SLC7A5 | 14770309, 14770310
HMR_5782 | glycine [cytosol] + Na+ [extracellular] + threonine [extracellular] -> glycine [extracellular] + Na+ [cytosol] + threonine [cytosol] | several | - | SLC7A6 | 14770309, 14770310
HMR_5599 | glycine [extracellular] + Na+ [extracellular] + threonine [cytosol] -> glycine [cytosol] + Na+ [cytosol] + threonine [extracellular] | several | - | SLC7A6 or SLC7A5 | 14770309, 14770310
HMR_5797 | glycine [cytosol] + homoserine [extracellular] + Na+ [extracellular] -> glycine [extracellular] + homoserine [cytosol] + Na+ [cytosol] | several | - | SLC7A6 | 14770309, 14770310
HMR_5600 | glycine [extracellular] + homoserine [cytosol] + Na+ [extracellular] -> glycine [cytosol] + homoserine [extracellular] + Na+ [cytosol] | several | - | SLC7A6 or SLC7A5 | 14770309, 14770310
HMR_5812 | glycine [cytosol] + isoleucine [extracellular] + Na+ [extracellular] -> glycine [extracellular] + isoleucine [cytosol] + Na+ [cytosol] | several | - | SLC7A6 | 14770309, 14770310
HMR_5601 | glycine [extracellular] + isoleucine [cytosol] + Na+ [extracellular] -> glycine [cytosol] + isoleucine [extracellular] + Na+ [cytosol] | several | - | SLC7A6 or SLC7A5 | 14770309, 14770310
GLYt2rL: Transport of Glycine   via Proton Symport, Reversible, Lysosomal | glycine [lysosome] + H+ [lysosome] <-> glycine [cytosol] + H+ [cytosol] | several | 2.7.1.31 | SLC36A1 | 11390972, 11959859
GLYGLYCNc: Hydrolysis of Glycylycine for Uptake | H2O + Glycyl-Glycine <-> 2 glycine | cytosol | - | CNDP2 | 6993048, 4919261, 20178671, 12473676
GLYSARCNc: Hydrolysis of Glycylsarcosine for Uptake | H2O + Glycylsarcosine <-> glycine + sarcosine | cytosol | - | TPP1 | 6746633, 4778946, 7171621, 3293467
PROGLYPRO1c: Hydrolysis of Glycylproline | H2O + L-Prolinylglycine <-> glycine + proline | cytosol | - | PEPD | 15552267
GLYLEUHYDROc: Hydrolysis of Glycylleucine | H2O + Glycylleucine <-> glycine + leucine | cytosol | 3.4.11.2 | CNDP2 | 4074331, 964683
GLYPROPRO1c: Hydrolysis of Prolylglycine | H2O + Glycylproline <-> glycine + proline | cytosol | 3.4.13.18 | PEPD | 14580160, 2317925, 18340504
HMR_5087 | proline [cytosol] -> proline [extracellular] | several | - | SLC7A2 or SLC7A5 or SLC36A1 or SLC7A1 or SLC43A1 or SLC7A7 or SLC43A2 | 12930836, 16288981, 911815, 10049700, 10574970, 11389679, 11557028, 11564694, 12824232, 14574404
HMR_5322 | Na+ [extracellular] + proline [extracellular] -> Na+ [cytosol] + proline [cytosol] | several | - | SLC38A1 or SLC38A2 or SLC38A4 | 12845534, 10823827, 11452978, 15632147
HMR_5506 | proline [cytosol] + serine [extracellular] <-> proline [extracellular] + serine [cytosol] | several | - | SLC7A5 | 14770309, 14770310
HMR_5517 | methionine [cytosol] + proline [extracellular] <-> methionine [extracellular] + proline [cytosol] | several | - | SLC7A5 | 14770309, 14770310
HMR_5324 | methionine [extracellular] + Na+ [extracellular] -> methionine [cytosol] + Na+ [cytosol] | several | - | SLC38A1 or SLC38A2 or SLC38A4 or SLC22A5 | 12845534
HMR_5073 | methionine [cytosol] -> methionine [extracellular] | several | - | SLC7A2 or SLC7A5 or SLC36A1 or SLC7A1 or SLC43A1 or SLC7A7 or SLC43A2 | 12930836, 16288981, 911815, 10049700, 10574970, 11389679, 11557028, 11564694, 12824232, 14574404
HMR_5500 | methionine [cytosol] + serine [extracellular] <-> methionine [extracellular] + serine [cytosol] | several | - | SLC7A5 | 14770309, 14770310
HMR_5512 | methionine [cytosol] + tryptophan [extracellular] <-> methionine [extracellular] + tryptophan [cytosol] | several | - | SLC7A5 | 14770309, 14770310
HMR_5513 | methionine [cytosol] + phenylalanine [extracellular] <-> methionine [extracellular] + phenylalanine [cytosol] | several | - | SLC7A5 | 14770309, 14770310
HMR_5514 | methionine [cytosol] + tyrosine [extracellular] <-> methionine [extracellular] + tyrosine [cytosol] | several | - | SLC7A5 | 14770309, 14770310
HMR_5516 | leucine [cytosol] + methionine [extracellular] <-> leucine [extracellular] + methionine [cytosol] | several | - | SLC7A5 and SLC3A2 | 14770309, 14770310
HMR_5085 | leucine [cytosol] <-> leucine [extracellular] | several | - | SLC7A2 or SLC7A5 or SLC36A1 or SLC7A1 or SLC43A1 or SLC7A7 or SLC43A2 | 12930836, 16288981, 911815, 10049700, 10574970, 11389679, 11557028, 11564694, 12824232, 14574404
HMR_5315 | leucine [extracellular] + Na+ [extracellular] -> leucine [cytosol] + Na+ [cytosol] | several | - | SLC7A2 or SLC38A1 or SLC38A2 or SLC38A4 or SLC7A1 or SLC3A2 | 12930836, 17322374
HMR_5505 | leucine [cytosol] + serine [extracellular] <-> leucine [extracellular] + serine [cytosol] | several | - | SLC7A5 | 14770309, 14770310
HMR_5526 | leucine [cytosol] + tryptophan [extracellular] <-> leucine [extracellular] + tryptophan [cytosol] | several | - | SLC7A5 | 14770309, 14770310
HMR_5535 | leucine [cytosol] + phenylalanine [extracellular] <-> leucine [extracellular] + phenylalanine [cytosol] | several | - | SLC7A5 or ABCA1 | 14770309, 14770310
HMR_5543 | leucine [cytosol] + tyrosine [extracellular] <-> leucine [extracellular] + tyrosine [cytosol] | several | - | SLC7A5 | 14770309, 14770310
HMR_5557 | leucine [cytosol] + proline [extracellular] <-> leucine [extracellular] + proline [cytosol] | several | - | SLC7A5 | 14770309, 14770310
HMR_5559 | leucine [cytosol] + valine [extracellular] <-> leucine [extracellular] + valine [cytosol] | several | - | SLC7A5 | 14770309, 14770310
HMR_5560 | leucine [cytosol] + threonine [extracellular] <-> leucine [extracellular] + threonine [cytosol] | several | - | SLC7A5 | 14770309, 14770310
HMR_5561 | homoserine [cytosol] + leucine [extracellular] <-> homoserine [extracellular] + leucine [cytosol] | several | - | SLC7A5 | 14770309, 14770310
HMR_5441 | homoserine [cytosol] <-> homoserine [extracellular] | several | - | SLC43A1 | 12930836, 16288981, 911815, 10049700, 10574970, 11389679, 11557028, 11564694, 12824232, 14574404
HMR_5510 | homoserine [cytosol] + serine [extracellular] <-> homoserine [extracellular] + serine [cytosol] | several | - | SLC7A5 | 14770309, 14770310
HMR_5521 | homoserine [cytosol] + methionine [extracellular] <-> homoserine [extracellular] + methionine [cytosol] | several | - | SLC7A5 | 14770309, 14770310
HMR_5531 | homoserine [cytosol] + tryptophan [extracellular] <-> homoserine [extracellular] + tryptophan [cytosol] | several | - | SLC7A5 or ABCA1 | 14770309, 14770310
HMR_5540 | homoserine [cytosol] + phenylalanine [extracellular] <-> homoserine [extracellular] + phenylalanine [cytosol] | several | - | SLC7A5 or ABCA1 | 14770309, 14770310
HMR_5548 | homoserine [cytosol] + tyrosine [extracellular] <-> homoserine [extracellular] + tyrosine [cytosol] | several | - | SLC7A5 | 14770309, 14770310
HMR_5566 | homoserine [cytosol] + proline [extracellular] <-> homoserine [extracellular] + proline [cytosol] | several | - | SLC7A5 | 14770309, 14770310
HMR_5573 | homoserine [cytosol] + valine [extracellular] <-> homoserine [extracellular] + valine [cytosol] | several | - | SLC7A5 | 14770309, 14770310
HMR_5575 | homoserine [cytosol] + threonine [extracellular] <-> homoserine [extracellular] + threonine [cytosol] | several | - | SLC7A5 | 14770309, 14770310
HMR_5577 | homoserine [cytosol] + isoleucine [extracellular] <-> homoserine [extracellular] + isoleucine [cytosol] | several | - | SLC7A5 | 14770309, 14770310
HMR_5799 | glutamine [cytosol] + homoserine [extracellular] + Na+ [extracellular] -> glutamine [extracellular] + homoserine [cytosol] + Na+ [cytosol] | several | - | SLC7A6 | 14770309, 14770310
HMR_5625 | glutamine [extracellular] + leucine [cytosol] + Na+ [extracellular] -> glutamine [cytosol] + leucine [extracellular] + Na+ [cytosol] | several | - | SLC7A6 or SLC7A5 | 14770309, 14770310
HMR_5724 | glutamine [cytosol] + leucine [extracellular] + Na+ [extracellular] -> glutamine [extracellular] + leucine [cytosol] + Na+ [cytosol] | several | - | SLC7A6 | 14770309, 14770310
HMR_5626 | glutamine [extracellular] + Na+ [extracellular] + proline [cytosol] -> glutamine [cytosol] + Na+ [cytosol] + proline [extracellular] | several | - | SLC7A6 or SLC7A5 | 14770309, 14770310
HMR_5739 | glutamine [cytosol] + Na+ [extracellular] + proline [extracellular] -> glutamine [extracellular] + Na+ [cytosol] + proline [cytosol] | several | - | SLC7A6 | 14770309, 14770310
HMR_5628 | glutamine [extracellular] + Na+ [extracellular] + valine [cytosol] -> glutamine [cytosol] + Na+ [cytosol] + valine [extracellular] | several | - | SLC7A6 or SLC7A5 | 14770309, 14770310
HMR_5769 | glutamine [cytosol] + Na+ [extracellular] + valine [extracellular] -> glutamine [extracellular] + Na+ [cytosol] + valine [cytosol] | several | - | SLC7A6 | 14770309, 14770310
HMR_5629 | glutamine [extracellular] + Na+ [extracellular] + threonine [cytosol] -> glutamine [cytosol] + Na+ [cytosol] + threonine [extracellular] | several | - | SLC7A6 or SLC1A5 | 14770309, 14770310
HMR_5784 | glutamine [cytosol] + Na+ [extracellular] + threonine [extracellular] -> glutamine [extracellular] + Na+ [cytosol] + threonine [cytosol] | several | - | SLC7A6 or SLC1A5 | 14770309, 14770310
HMR_5630 | glutamine [extracellular] + homoserine [cytosol] + Na+ [extracellular] -> glutamine [cytosol] + homoserine [extracellular] + Na+ [cytosol] | several | - | SLC7A6 or SLC7A5 | 14770309, 14770310
HMR_5814 | glutamine [cytosol] + isoleucine [extracellular] + Na+ [extracellular] -> glutamine [extracellular] + isoleucine [cytosol] + Na+ [cytosol] | several | - | SLC7A6 | 14770309, 14770310
HMR_5631 | glutamine [extracellular] + isoleucine [cytosol] + Na+ [extracellular] -> glutamine [cytosol] + isoleucine [extracellular] + Na+ [cytosol] | several | - | SLC7A6 or SLC7A5 | 14770309, 14770310
HMR_5092 | isoleucine [cytosol] <-> isoleucine [extracellular] | several | - | SLC7A2 or SLC7A5 or SLC36A1 or SLC7A1 or SLC43A1 or SLC7A7 or SLC43A2 | 12930836, 16288981, 911815, 10049700, 10574970, 11389679, 11557028, 11564694, 12824232, 14574404
HMR_5511 | isoleucine [cytosol] + serine [extracellular] <-> isoleucine [extracellular] + serine [cytosol] | several | - | SLC7A5 | 14770309, 14770310
HMR_5522 | isoleucine [cytosol] + methionine [extracellular] <-> isoleucine [extracellular] + methionine [cytosol] | several | - | SLC7A5 | 14770309, 14770310
HMR_5532 | isoleucine [cytosol] + tryptophan [extracellular] <-> isoleucine [extracellular] + tryptophan [cytosol] | several | - | SLC7A5 or ABCA1 | 14770309, 14770310
HMR_5541 | isoleucine [cytosol] + phenylalanine [extracellular] <-> isoleucine [extracellular] + phenylalanine [cytosol] | several | - | SLC7A5 or ABCA1 | 14770309, 14770310
HMR_5549 | isoleucine [cytosol] + tyrosine [extracellular] <-> isoleucine [extracellular] + tyrosine [cytosol] | several | - | SLC7A5 | 14770309, 14770310
HMR_5562 | isoleucine [cytosol] + leucine [extracellular] <-> isoleucine [extracellular] + leucine [cytosol] | several | - | SLC7A5 | 14770309, 14770310
HMR_5567 | isoleucine [cytosol] + proline [extracellular] <-> isoleucine [extracellular] + proline [cytosol] | several | - | SLC7A5 | 14770309, 14770310
HMR_5574 | isoleucine [cytosol] + valine [extracellular] <-> isoleucine [extracellular] + valine [cytosol] | several | - | SLC7A5 | 14770309, 14770310
HMR_5576 | isoleucine [cytosol] + threonine [extracellular] <-> isoleucine [extracellular] + threonine [cytosol] | several | - | SLC7A5 | 14770309, 14770310
HMR_5815 | isoleucine [extracellular] + Na+ [extracellular] + serine [cytosol] -> isoleucine [cytosol] + Na+ [cytosol] + serine [extracellular] | several | - | SLC7A6 | 14770309, 14770310
HMR_5646 | isoleucine [cytosol] + Na+ [extracellular] + serine [extracellular] -> isoleucine [extracellular] + Na+ [cytosol] + serine [cytosol] | several | - | SLC7A6 or SLC7A5 | 14770309, 14770310
HMR_5816 | isoleucine [extracellular] + methionine [cytosol] + Na+ [extracellular] -> isoleucine [cytosol] + methionine [extracellular] + Na+ [cytosol] | several | - | SLC7A6 | 14770309, 14770310
HMR_5661 | isoleucine [cytosol] + methionine [extracellular] + Na+ [extracellular] -> isoleucine [extracellular] + methionine [cytosol] + Na+ [cytosol] | several | - | SLC7A6 or SLC7A5 | 14770309, 14770310
HMR_5817 | isoleucine [extracellular] + Na+ [extracellular] + tryptophan [cytosol] -> isoleucine [cytosol] + Na+ [cytosol] + tryptophan [extracellular] | several | - | SLC7A6 | 14770309, 14770310
HMR_5676 | isoleucine [cytosol] + Na+ [extracellular] + tryptophan [extracellular] -> isoleucine [extracellular] + Na+ [cytosol] + tryptophan [cytosol] | several | - | SLC7A6 or SLC7A5 | 14770309, 14770310
HMR_5818 | isoleucine [extracellular] + Na+ [extracellular] + phenylalanine [cytosol] -> isoleucine [cytosol] + Na+ [cytosol] + phenylalanine [extracellular] | several | - | SLC7A6 | 14770309, 14770310
HMR_5691 | isoleucine [cytosol] + Na+ [extracellular] + phenylalanine [extracellular] -> isoleucine [extracellular] + Na+ [cytosol] + phenylalanine [cytosol] | several | - | SLC7A6 | 14770309, 14770310
HMR_5819 | isoleucine [extracellular] + Na+ [extracellular] + tyrosine [cytosol] -> isoleucine [cytosol] + Na+ [cytosol] + tyrosine [extracellular] | several | - | SLC7A6 | 14770309, 14770310
HMR_5706 | isoleucine [cytosol] + Na+ [extracellular] + tyrosine [extracellular] -> isoleucine [extracellular] + Na+ [cytosol] + tyrosine [cytosol] | several | - | SLC7A6 | 14770309, 14770310
HMR_5821 | isoleucine [extracellular] + leucine [cytosol] + Na+ [extracellular] -> isoleucine [cytosol] + leucine [extracellular] + Na+ [cytosol] | several | - | SLC7A6 | 14770309, 14770310
HMR_5736 | isoleucine [cytosol] + leucine [extracellular] + Na+ [extracellular] -> isoleucine [extracellular] + leucine [cytosol] + Na+ [cytosol] | several | - | SLC7A6 | 14770309, 14770310
HMR_5822 | isoleucine [extracellular] + Na+ [extracellular] + proline [cytosol] -> isoleucine [cytosol] + Na+ [cytosol] + proline [extracellular] | several | - | SLC7A6 | 14770309, 14770310
HMR_5751 | isoleucine [cytosol] + Na+ [extracellular] + proline [extracellular] -> isoleucine [extracellular] + Na+ [cytosol] + proline [cytosol] | several | - | SLC7A6 | 14770309, 14770310
HMR_5824 | isoleucine [extracellular] + Na+ [extracellular] + valine [cytosol] -> isoleucine [cytosol] + Na+ [cytosol] + valine [extracellular] | several | - | SLC7A6 | 14770309, 14770310
HMR_5781 | isoleucine [cytosol] + Na+ [extracellular] + valine [extracellular] -> isoleucine [extracellular] + Na+ [cytosol] + valine [cytosol] | several | - | SLC7A6 | 14770309, 14770310
HMR_5825 | isoleucine [extracellular] + Na+ [extracellular] + threonine [cytosol] -> isoleucine [cytosol] + Na+ [cytosol] + threonine [extracellular] | several | - | SLC7A6 | 14770309, 14770310
HMR_5796 | isoleucine [cytosol] + Na+ [extracellular] + threonine [extracellular] -> isoleucine [extracellular] + Na+ [cytosol] + threonine [cytosol] | several | - | SLC7A6 | 14770309, 14770310
HMR_5826 | homoserine [cytosol] + isoleucine [extracellular] + Na+ [extracellular] -> homoserine [extracellular] + isoleucine [cytosol] + Na+ [cytosol] | several | - | SLC7A6 | 14770309, 14770310
HMR_5800 | homoserine [extracellular] + Na+ [extracellular] + serine [cytosol] -> homoserine [cytosol] + Na+ [cytosol] + serine [extracellular] | several | - | SLC7A6 | 14770309, 14770310
HMR_5645 | homoserine [cytosol] + Na+ [extracellular] + serine [extracellular] -> homoserine [extracellular] + Na+ [cytosol] + serine [cytosol] | several | - | SLC7A6 or SLC7A5 | 14770309, 14770310
HMR_5801 | homoserine [extracellular] + methionine [cytosol] + Na+ [extracellular] -> homoserine [cytosol] + methionine [extracellular] + Na+ [cytosol] | several | - | SLC7A6 | 14770309, 14770310
HMR_5660 | homoserine [cytosol] + methionine [extracellular] + Na+ [extracellular] -> homoserine [extracellular] + methionine [cytosol] + Na+ [cytosol] | several | - | SLC7A6 or SLC7A5 | 14770309, 14770310
HMR_5802 | homoserine [extracellular] + Na+ [extracellular] + tryptophan [cytosol] -> homoserine [cytosol] + Na+ [cytosol] + tryptophan [extracellular] | several | - | SLC7A6 | 14770309, 14770310
HMR_5675 | homoserine [cytosol] + Na+ [extracellular] + tryptophan [extracellular] -> homoserine [extracellular] + Na+ [cytosol] + tryptophan [cytosol] | several | - | SLC7A6 or SLC7A5 | 14770309, 14770310
HMR_5803 | homoserine [extracellular] + Na+ [extracellular] + phenylalanine [cytosol] -> homoserine [cytosol] + Na+ [cytosol] + phenylalanine [extracellular] | several | - | SLC7A6 | 14770309, 14770310
HMR_5690 | homoserine [cytosol] + Na+ [extracellular] + phenylalanine [extracellular] -> homoserine [extracellular] + Na+ [cytosol] + phenylalanine [cytosol] | several | - | SLC7A6 | 14770309, 14770310
HMR_5804 | homoserine [extracellular] + Na+ [extracellular] + tyrosine [cytosol] -> homoserine [cytosol] + Na+ [cytosol] + tyrosine [extracellular] | several | - | SLC7A6 | 14770309, 14770310
HMR_5705 | homoserine [cytosol] + Na+ [extracellular] + tyrosine [extracellular] -> homoserine [extracellular] + Na+ [cytosol] + tyrosine [cytosol] | several | - | SLC7A6 | 14770309, 14770310
HMR_5806 | homoserine [extracellular] + leucine [cytosol] + Na+ [extracellular] -> homoserine [cytosol] + leucine [extracellular] + Na+ [cytosol] | several | - | SLC7A6 | 14770309, 14770310
HMR_5735 | homoserine [cytosol] + leucine [extracellular] + Na+ [extracellular] -> homoserine [extracellular] + leucine [cytosol] + Na+ [cytosol] | several | - | SLC7A6 | 14770309, 14770310
HMR_5807 | homoserine [extracellular] + Na+ [extracellular] + proline [cytosol] -> homoserine [cytosol] + Na+ [cytosol] + proline [extracellular] | several | - | SLC7A6 | 14770309, 14770310
HMR_5750 | homoserine [cytosol] + Na+ [extracellular] + proline [extracellular] -> homoserine [extracellular] + Na+ [cytosol] + proline [cytosol] | several | - | SLC7A6 | 14770309, 14770310
HMR_5809 | homoserine [extracellular] + Na+ [extracellular] + valine [cytosol] -> homoserine [cytosol] + Na+ [cytosol] + valine [extracellular] | several | - | SLC7A6 | 14770309, 14770310
HMR_5780 | homoserine [cytosol] + Na+ [extracellular] + valine [extracellular] -> homoserine [extracellular] + Na+ [cytosol] + valine [cytosol] | several | - | SLC7A6 | 14770309, 14770310
HMR_5810 | homoserine [extracellular] + Na+ [extracellular] + threonine [cytosol] -> homoserine [cytosol] + Na+ [cytosol] + threonine [extracellular] | several | - | SLC7A6 | 14770309, 14770310
HMR_5795 | homoserine [cytosol] + Na+ [extracellular] + threonine [extracellular] -> homoserine [extracellular] + Na+ [cytosol] + threonine [cytosol] | several | - | SLC7A6 | 14770309, 14770310
HMR_5811 | homoserine [extracellular] + isoleucine [cytosol] + Na+ [extracellular] -> homoserine [cytosol] + isoleucine [extracellular] + Na+ [cytosol] | several | - | SLC7A6 | 14770309, 14770310
HMR_5902 | isoleucine [extracellular] + lysine [cytosol] + Na+ [extracellular] -> isoleucine [cytosol] + lysine [extracellular] + Na+ [cytosol] | several | - | SLC7A6 | 14770309, 14770310
HMR_8917 | lysine [extracellular] + Na+ [extracellular] -> lysine [cytosol] + Na+ [cytosol] | several | - | SLC22A5 | -
HMR_5837 | glutamine [extracellular] + lysine [cytosol] + Na+ [extracellular] -> glutamine [cytosol] + lysine [extracellular] + Na+ [cytosol] | several | - | SLC7A6 | 14770309, 14770310
HMR_9596 | chloride [extracellular] + lysine [extracellular] + 2 Na+ [extracellular] -> chloride [cytosol] + lysine [cytosol] + 2 Na+ [cytosol] | several | - | SLC6A9 | -
HMR_5842 | lysine [cytosol] + Na+ [extracellular] + serine [extracellular] -> lysine [extracellular] + Na+ [cytosol] + serine [cytosol] | several | - | SLC7A6 or SLC7A7 | 14770309, 14770310
HMR_5501 | serine [cytosol] + tryptophan [extracellular] <-> serine [extracellular] + tryptophan [cytosol] | several | - | SLC7A5 | 14770309, 14770310
HMR_5079 | serine [extracellular] -> serine [cytosol] | several | - | SLC7A2 or SLC7A5 or SLC36A1 or SLC7A1 or SLC43A1 or SLC7A7 or SLC43A2 | 12930836, 16288981, 911815, 10049700, 10574970, 11389679, 11557028, 11564694, 12824232, 14574404
HMR_5502 | phenylalanine [cytosol] + serine [extracellular] <-> phenylalanine [extracellular] + serine [cytosol] | several | - | SLC7A5 | 14770309, 14770310
HMR_5082 | phenylalanine [cytosol] <-> phenylalanine [extracellular] | several | - | SLC7A2 or SLC7A5 or SLC36A1 or SLC7A1 or SLC43A1 or SLC7A7 or SLC43A2 | 12930836, 16288981, 911815, 10049700, 10574970, 11389679, 11557028, 11564694, 12824232, 14574404
HMR_5319 | Na+ [extracellular] + phenylalanine [extracellular] -> Na+ [cytosol] + phenylalanine [cytosol] | several | - | SLC7A2 or SLC38A1 or SLC38A2 or SLC38A4 or SLC7A1 | -
HMR_5523 | phenylalanine [cytosol] + tryptophan [extracellular] <-> phenylalanine [extracellular] + tryptophan [cytosol] | several | - | SLC7A5 | 14770309, 14770310
HMR_5533 | phenylalanine [cytosol] + tyrosine [extracellular] <-> phenylalanine [extracellular] + tyrosine [cytosol] | several | - | SLC7A5 or ABCA1 | 14770309, 14770310
HMR_5536 | phenylalanine [cytosol] + proline [extracellular] <-> phenylalanine [extracellular] + proline [cytosol] | several | - | SLC7A5 or ABCA1 | 14770309, 14770310
HMR_5538 | phenylalanine [cytosol] + valine [extracellular] <-> phenylalanine [extracellular] + valine [cytosol] | several | - | SLC7A5 or ABCA1 | 14770309, 14770310
HMR_5539 | phenylalanine [cytosol] + threonine [extracellular] <-> phenylalanine [extracellular] + threonine [cytosol] | several | - | SLC7A5 or ABCA1 | 14770309, 14770310
HMR_5680 | Na+ [extracellular] + phenylalanine [extracellular] + serine [cytosol] -> Na+ [cytosol] + phenylalanine [cytosol] + serine [extracellular] | several | - | SLC7A6 | 14770309, 14770310
HMR_5637 | Na+ [extracellular] + phenylalanine [cytosol] + serine [extracellular] -> Na+ [cytosol] + phenylalanine [extracellular] + serine [cytosol] | several | - | SLC7A6 or SLC7A5 | 14770309, 14770310
HMR_5681 | methionine [cytosol] + Na+ [extracellular] + phenylalanine [extracellular] -> methionine [extracellular] + Na+ [cytosol] + phenylalanine [cytosol] | several | - | SLC7A6 | 14770309, 14770310
HMR_5519 | methionine [cytosol] + valine [extracellular] <-> methionine [extracellular] + valine [cytosol] | several | - | SLC7A5 | 14770309, 14770310
HMR_5520 | methionine [cytosol] + threonine [extracellular] <-> methionine [extracellular] + threonine [cytosol] | several | - | SLC7A5 | 14770309, 14770310
HMR_5650 | methionine [extracellular] + Na+ [extracellular] + serine [cytosol] -> methionine [cytosol] + Na+ [cytosol] + serine [extracellular] | several | - | SLC7A6 or SLC7A5 | 14770309, 14770310
HMR_5635 | methionine [cytosol] + Na+ [extracellular] + serine [extracellular] -> methionine [extracellular] + Na+ [cytosol] + serine [cytosol] | several | - | SLC7A6 or SLC7A5 | 14770309, 14770310
HMR_5651 | methionine [extracellular] + Na+ [extracellular] + tryptophan [cytosol] -> methionine [cytosol] + Na+ [cytosol] + tryptophan [extracellular] | several | - | SLC7A6 or SLC7A5 | 14770309, 14770310
HMR_5666 | methionine [cytosol] + Na+ [extracellular] + tryptophan [extracellular] -> methionine [extracellular] + Na+ [cytosol] + tryptophan [cytosol] | several | - | SLC7A6 or SLC7A5 | 14770309, 14770310
HMR_5652 | methionine [extracellular] + Na+ [extracellular] + phenylalanine [cytosol] -> methionine [cytosol] + Na+ [cytosol] + phenylalanine [extracellular] | several | - | SLC7A6 or SLC7A5 | 14770309, 14770310
HMR_5696 | methionine [cytosol] + Na+ [extracellular] + tyrosine [extracellular] -> methionine [extracellular] + Na+ [cytosol] + tyrosine [cytosol] | several | - | SLC7A6 | 14770309, 14770310
HMR_5653 | methionine [extracellular] + Na+ [extracellular] + tyrosine [cytosol] -> methionine [cytosol] + Na+ [cytosol] + tyrosine [extracellular] | several | - | SLC7A6 or SLC7A5 | 14770309, 14770310
HMR_5726 | leucine [extracellular] + methionine [cytosol] + Na+ [extracellular] -> leucine [cytosol] + methionine [extracellular] + Na+ [cytosol] | several | - | SLC7A6 | 14770309, 14770310
HMR_5640 | leucine [cytosol] + Na+ [extracellular] + serine [extracellular] -> leucine [extracellular] + Na+ [cytosol] + serine [cytosol] | several | - | SLC7A6 or SLC7A5 | 14770309, 14770310